One subsystem of AGORA2 Escherichia coli DEC15D, a genome-scale metabolic model of Escherichia coli DEC15D, version 2.01: 17 reactions and 22 genes.

- 5-amino-1-(5-phospho-D-ribosyl)imidazole-4-carboxylate + H+ => 5-amino-1-(5-phospho-D-ribosyl)imidazole + CO2 in the cytosol. 5aizc decarboxylase (EC 4.1.1.21), encoded by (BE35_RS22155 and BE35_RS22150) or BE35_RS22155 or BE35_RS22150.
- 5-Hydroxyisourate + H2O <=> 5-Hydroxy-2-oxo-4-ureido-2,5-dihydro-1H-imidazole-5-carboxylate + H+ in the cytosol. 5-Hydroxyisourate amidohydrolase, encoded by BE35_RS18925 or WP_000126567.1.
- Adenosine + H2O + H+ => Inosine + Ammonium in the cytosol. Adenosine Deaminase (EC 3.5.4.4), encoded by WP_000567490.1 or BE35_RS15760.
- Inosine + phosphate <=> Hypoxanthine + alpha-D-Ribose 1-phosphate in the cytosol. Purine-Nucleoside Phosphorylase (Inosine) (EC 2.4.2.1, 2.4.2.15), encoded by BE35_RS01075 or WP_000224877.1.
- Deoxyinosine + phosphate <=> 2-Deoxy-D-ribose 1-phosphate + Hypoxanthine in the cytosol. Purine-Nucleoside Phosphorylase (Deoxyinosine) (EC 2.4.2.1, 2.4.2.4), encoded by BE35_RS01075 or WP_000224877.1.
- 2-deoxyadenosine + phosphate <=> 2-Deoxy-D-ribose 1-phosphate + Adenine in the cytosol. Purine-Nucleoside Phosphorylase (Deoxyadenosine) (EC 2.4.2.1), encoded by BE35_RS01075 or WP_000224877.1.
- Deoxyguanosine + phosphate <=> 2-Deoxy-D-ribose 1-phosphate + Guanine in the cytosol. Purine-Nucleoside Phosphorylase (Deoxyguanosine) (EC 2.4.2.1, 2.4.2.4), encoded by BE35_RS01075 or WP_000224877.1.
- Guanine + H2O + H+ => Ammonium + Xanthine in the cytosol. Guanine Deaminase (EC 3.5.4.3), encoded by (BE35_RS09115 or WP_001295158.1) or (WP_000567490.1 or BE35_RS15760).
- Diphosphate + Xanthosine 5-phosphate <=> 5-Phospho-alpha-D-ribose 1-diphosphate + Xanthine in the cytosol. Xanthine phosphoribosyltransferase, reversible (EC 2.4.2.22, 2.4.2.8), encoded by BE35_RS00390 or BE35_RS23375 or WP_001291990.1.
- H2O + NAD+ + Xanthine => H+ + NADH + Urate in the cytosol. Xanthine:NAD+ Oxidoreductase (EC 1.17.1.4), encoded by BE35_RS23325 or (BE35_RS09190 and BE35_RS09185 and BE35_RS09180).
- Guanosine + phosphate <=> Guanine + alpha-D-Ribose 1-phosphate in the cytosol. Purine-Nucleoside Phosphorylase (Guanosine) (EC 2.4.2.1, 2.4.2.15), encoded by BE35_RS01075 or WP_000224877.1.
- Nebularine + phosphate <=> Purine + alpha-D-Ribose 1-phosphate in the cytosol. Purine nucleoside:orthophosphate ribosyltransferase, encoded by WP_000224877.1.
- Adenosine + H2O => Adenine + D-ribose in the cytosol. adenosine hydrolase (EC 3.2.2.8), encoded by BE35_RS12675 or BE35_RS00860.
- Allantoin + H2O => allantoate + H+ in the cytosol. allantoinase (EC 3.5.2.5), encoded by BE35_RS22205.
- H2O + IMP => Inosine + phosphate in the cytosol. 5-Nucleotidase (IMP) (EC 3.1.3.5, 3.1.3.99), encoded by BE35_RS22355.
- NAD+ + (-)-Ureidoglycolate => H+ + NADH + Oxalureate in the cytosol. ureidoglycolate dehydrogenase (EC 1.1.1.154), encoded by BE35_RS22180 or BE35_RS22180.
- NADP+ + (-)-Ureidoglycolate <=> H+ + NADPH + Oxalureate in the cytosol. (S)-urdglyc[c]:nad[c]P+ oxidoreductase (EC 1.1.1.154), encoded by BE35_RS22180 or BE35_RS22180.

Subsystem: Purine catabolism